KBase model GCF_000179635.2: Transport, extracellular
Organism: Hominimerdicola alba 7 = DSM 20455
3 reactions and 3 genes.
The model file names no subsystems; reactions are grouped by the subsystem or pathway that their identifiers have in BiGG, VMH, KEGG or MetaCyc, so a group may be only a fragment of its pathway.

1. Na+/Proline-L symporter
   L-Proline [extracellular space] + Na+ [extracellular space] <=> L-Proline [cytosol] + Na+ [cytosol]
   Genes: RUMAL_RS03020

2. phosphate transport in/out via three Na+ symporter, EC 2.A.58.-.-
   Phosphate [extracellular space] + 3 Na+ [extracellular space] <=> Phosphate [cytosol] + 3 Na+ [cytosol]
   Genes: RUMAL_RS09555 and RUMAL_RS02285

3. calcium transport in/out via proton antiporter, EC 2.A.19.-.-
   Ca2+ [extracellular space] + H+ [cytosol] => Ca2+ [cytosol] + H+ [extracellular space]